Organism: Saccharomyces cerevisiae
Category: Metabolic

## Steps
1. Hydrogen Ion + Glycerone phosphate + NADPH => NADP + Glycerol 3-phosphate
2. (2E)-Hexadecenoyl-CoA + Glycerol 3-phosphate => Coenzyme A + 1-palmitoylglycerol 3-phosphate; catalysed by Glycerol-3-phosphate O-acyltransferase (GPT2, SCT1)
3. Palmityl-CoA + 1-palmitoylglycerol 3-phosphate => Coenzyme A + PA(14:1(9Z)/18:0); catalysed by oleoyl-CoA: lysophosphatidate acyltransferase (LOA1, ALE1, TGL4, SLC1, TGL5)
4. Transport: PA(14:1(9Z)/18:0) [Mitochondrial Outer Membrane] => PA(14:1(9Z)/18:0) [Inner Membrane]; transporter: Ups1/Mdm35p heterodimer (UPS1, MDM35)
5. Transport: PA(14:1(9Z)/18:0) [Endoplasmic Reticulum] => PA(14:1(9Z)/18:0) [Mitochondrial Outer Membrane]; transporter: ERMES COMPLEX (MMM1, MDM12, MDM10, MDM34)
6. Cytidine triphosphate + Hydrogen Ion + PA(14:1(9Z)/18:0) => CDP-DG(14:1(9Z)/18:0) + Pyrophosphate; catalysed by Phosphatidate cytidylyltransferase (CDS1, TAM41); EC 2.7.7.41
7. CDP-DG(14:1(9Z)/18:0) + Glycerol 3-phosphate => Cytidine monophosphate + PGP(14:1(9Z)/18:0) + Hydrogen Ion; catalysed by CDP-diacylglycerol--glycerol-3-phosphate 3-phosphatidyltransferase (PGS1); EC 2.7.8.5
8. PGP(14:1(9Z)/18:0) + Water => PG(14:1(9Z)/18:0) + Phosphate; catalysed by Phosphatidylglycerophosphatase GEP4, mitochondrial (GEP4); EC 3.1.3.27
9. PG(14:1(9Z)/18:0) + CDP-DG(20:1(13Z)/20:1(13Z)) => Cytidine monophosphate + CL(14:1(9Z)/18:0/20:1(13Z)/20:1(13Z)) + Hydrogen Ion; catalysed by Cardiolipin synthase (CMP-forming) (CRD1); EC 2.7.8.41
10. CL(14:1(9Z)/18:0/20:1(13Z)/20:1(13Z)) => CL(14:1(9Z)/18:0/20:1(13Z)/20:1(13Z)) (the change is not specified)
11. CL(14:1(9Z)/18:0/20:1(13Z)/20:1(13Z)) => 1-MLCL(0:0/16:0/16:0/16:0); catalysed by lipase Cldp1 (CENPK1137D_3078)
12. 1-MLCL(0:0/16:0/16:0/16:0) => 2-MLCL(16:0/16:0/16:0/0:0)
13. 2-MLCL(16:0/16:0/16:0/0:0) => 2-MLCL(16:0/16:0/16:0/0:0) (the change is not specified)
14. 2-MLCL(16:0/16:0/16:0/0:0) => CL(14:1(9Z)/18:0/20:1(13Z)/20:1(13Z)); catalysed by transacylase Taz1p (CENPK1137D_1833)

## Proteins
Glycerol-3-phosphate O-acyltransferase 2 (GPT2, P36148); Glycerol-3-phosphate O-acyltransferase 1 (SCT1, P32784); acyl-CoA:lyso-phospholipid acyltransferase (ALE1, Q08548); Probable 1-acyl-sn-glycerol-3-phosphate acyltransferase (SLC1, P33333); Lipase 4 (TGL4, P36165); Lysophosphatidic acid:oleoyl-CoA acyltransferase 1 (LOA1, Q06508); Lipase 5 (TGL5, Q12043); CDP-diacylglycerol--glycerol-3-phosphate 3-phosphatidyltransferase (PGS1, P25578); Phosphatidate cytidylyltransferase, mitochondrial (TAM41, P53230); Phosphatidylglycerophosphatase GEP4, mitochondrial (GEP4, P38812); Protein UPS1, mitochondrial (UPS1, Q05776); Mitochondrial distribution and morphology protein 34 (MDM34, P53083); Phosphatidate cytidylyltransferase (CDS1, P38221); Mitochondrial distribution and morphology protein 35 (MDM35, O60200); Maintenance of mitochondrial morphology protein 1 (MMM1, P41800); Mitochondrial distribution and morphology protein 10 (MDM10, P18409); Mitochondrial distribution and morphology protein 12 (MDM12, Q92328); Cardiolipin synthase (CMP-forming) (CRD1, Q07560); lipase Cldp1 (CENPK1137D_3078, N1P9W4); transacylase Taz1p (CENPK1137D_1833, N1NWI7)

## Metabolites
(2E)-Hexadecenoyl-CoA; 1-MLCL(0:0/16:0/16:0/16:0); 1-palmitoylglycerol 3-phosphate; 2-MLCL(16:0/16:0/16:0/0:0); CDP-DG(14:1(9Z)/18:0); CDP-DG(20:1(13Z)/20:1(13Z)); CL(14:1(9Z)/18:0/20:1(13Z)/20:1(13Z)); Coenzyme A; Cytidine monophosphate; Cytidine triphosphate; Glycerol 3-phosphate; Glycerone phosphate; Hydrogen Ion; NADP; NADPH; PA(14:1(9Z)/18:0); PG(14:1(9Z)/18:0); PGP(14:1(9Z)/18:0); Palmityl-CoA; Phosphate; Pyrophosphate; Water

## Summary
The biosynthesis of cardiolipin (CL) begins in the endoplasmic reticulum. Glycerone phosphate interacts with an NADPH resulting in the release of NADP and glycerol 3-phosphate. Glycerol 3-phosphate reacts with glycerol-3-phosphate O-acyltransferase resulting in the release of 1-acyl-sn-glycerol 3-phosphate (lysophosphatidic acid or LysoPA). The resulting compound reacts with an acyl-CoA via lysophosphatidate acyltransferase, resulting in the release of a phosphatidic acid (PA or 1,2-diacyl-sn-glycerol 3-phosphate). Phosphatidic acid is transported to the mitochondrial outer membrane. Once in, it gets transported into the mitochondrial inner membrane. The phosphatidic acid reacts with cytidine triphosphate through a phosphatidate cytidyltransferase resulting in the release of a CDP-diacylglycerol (CDP-DG). The resulting compound reacts with a glycerol 3-phosphate through a CDP-diacylglycerol-glycerol-3-phosphate 3-phosphatidyltransferase resulting in the release of cytidine monophosphate and phosphatidylglycerophosphate (PGP). PGP reacts with phosphatidylglycerophosphatase GEP4 resulting in the release of phosphatidylglycerol (PG). PG reacts with a CDP-DG through a cardiolipin synthase resulting in the release of CL and cytidine monophosphate. Cardiolipin remodelling begins with the removal of an acyl chain to form 1-monolysocardiolipin (1-MLCL) via the lipase Cld1p. This is followed by the enzyme Taz1p transferring an acyl chain from a phospholipid (e.g. phosphatidylcholine) to reform cardiolipin.

Pathway: Cardiolipin Biosynthesis CL(14:1(9Z)/18:0/20:1(13Z)/20:1(13Z)) (SMP0010442, PW011300)